Phosphatidylethanolamine Biosynthesis PE(20:5(5Z,8Z,11Z,14Z,17Z)/24:0) (SMP0071673, PW072689)

Organism: Mus musculus
Category: Metabolite Pathway / Metabolic
Propagated by homology from PW016505

Description
Phosphatidylethanolamines (PE) are a class of phospholipids that incorporate a phosphoric acid headgroup into a diacylglycerol backbone. They are the second most abundant phospholipid in eukaryotic cell membranes, and contrary to phosphatidylcholine, it is concentrated with phosphatidylserine in the cell membrane's inner leaflet. In the visualization, all enzymes that are dark green in colour are membrane-localized. The first pathway synthesizes phosphatidylethanolamine from ethanolamine via the Kennedy pathway. First, the cytosol-localized enzyme choline/ethanolamine kinase catalyzes the conversion of choline into phosphocholine. Second, choline-phosphate cytidylyltransferase, localized to the endoplasmic reticulum membrane, catalyzes the conversion of phosphocholine to CDP-choline. Last, choline/ethanolaminephosphotransferase catalyzes phosphatidylcholine biosynthesis from CDP-choline. It requires either magnesium or manganese ions as cofactors. Phosphatidylethanolamine is also synthesized from phosphatidylserine at the mitochondrial inner membrane by phosphatidylserine decarboxylase. Phosphatidylserine, itself, is synthesized using a base-exchange reaction with phosphatidylcholine. This reaction is catalyzed by phosphatidylserine synthase which is located in the endoplasmic reticulum membrane.

Steps
1. PC(20:5(5Z,8Z,11Z,14Z,17Z)/24:0) + L-Serine => Choline + PS(20:5(5Z,8Z,11Z,14Z,17Z)/24:0); enzyme: Phosphatidylserine synthase 1 (Ptdss1); EC 2.7.8.-
2. Transport: PS(20:5(5Z,8Z,11Z,14Z,17Z)/24:0) [Endoplasmic Reticulum Membrane] => PS(20:5(5Z,8Z,11Z,14Z,17Z)/24:0) [Mitochondrial Inner Membrane]
3. PS(20:5(5Z,8Z,11Z,14Z,17Z)/24:0) => PE(20:5(5Z,8Z,11Z,14Z,17Z)/24:0) + Carbon dioxide; enzyme: Phosphatidylserine decarboxylase proenzyme, mitochondrial (Pisd)
4. Transport: PE(20:5(5Z,8Z,11Z,14Z,17Z)/24:0) [Endoplasmic Reticulum Membrane] => PE(20:5(5Z,8Z,11Z,14Z,17Z)/24:0) [Mitochondrial Inner Membrane]
5. Ethanolamine + Adenosine triphosphate => Adenosine diphosphate + Hydrogen Ion + O-Phosphoethanolamine; enzyme: Choline kinase alpha (Chka); EC 2.7.1.82
6. Cytidine triphosphate + O-Phosphoethanolamine => CDP-Ethanolamine + Pyrophosphate; enzyme: Ethanolamine-phosphate cytidylyltransferase (Pcyt2); EC 2.7.7.14
7. CDP-Ethanolamine + DG(20:5(5Z,8Z,11Z,14Z,17Z)/24:0/0:0) => Cytidine monophosphate + PE(20:5(5Z,8Z,11Z,14Z,17Z)/24:0); enzyme: Choline/ethanolaminephosphotransferase 1 (Cept1)

Linked pathways
Phosphatidylcholine Biosynthesis via PC(20:5(5Z,8Z,11Z,14Z,17Z)/24:0)

Proteins
Phosphatidylserine synthase 1 (Ptdss1, Q99LH2); Ethanolamine-phosphate cytidylyltransferase (Pcyt2, Q922E4); Choline kinase alpha (Chka, O54804); Choline/ethanolaminephosphotransferase 1 (Cept1, Q8BGS7); Phosphatidylserine decarboxylase proenzyme, mitochondrial (Pisd, Q8BSF4)

Metabolites
Adenosine diphosphate; Adenosine triphosphate; CDP-Ethanolamine; Carbon dioxide; Choline; Cytidine monophosphate; Cytidine triphosphate; DG(20:5(5Z,8Z,11Z,14Z,17Z)/24:0/0:0); Ethanolamine; Hydrogen Ion; L-Serine; O-Phosphoethanolamine; PC(20:5(5Z,8Z,11Z,14Z,17Z)/24:0); PE(20:5(5Z,8Z,11Z,14Z,17Z)/24:0); PS(20:5(5Z,8Z,11Z,14Z,17Z)/24:0); Pyrophosphate

References
PMID 19468303, PMID 15489334, PMID 15161093, PMID 21183079, PMID 10432300, PMID 16141072, PMID 6862014